Subdoligranulum_variabile (ChildrenGutMicrobialGEMs): Galactose metabolism
Organism: Subdoligranulum variabile
10 reactions.

1. ATP:D-tagatose-6-phosphate 1-phosphotransferase (rxn02314), EC 2.7.1.11
   ATP + D-Tagatose 6-phosphate ⇌ ADP + D-Tagatose 1,6-biphosphate  (cytosol)

2. UDPglucose 4-epimerase (rxn00214), EC 5.1.3.2
   UDP-glucose ⇌ UDP-galactose  (cytosol)

3. UDP-D-galactopyranose furanomutase (rxn00358), EC 5.4.99.9
   UDP-galactose ⇌ UDP-D-galacto-1,4-furanose  (cytosol)

4. UTP:alpha-D-hexose-1-phosphate uridylyltransferase (rxn00355), EC 2.7.7.10
   D-Galactose 1-phosphate + UTP ⇌ PPi + UDP-galactose  (cytosol)

5. rxn03838, EC 3.2.1.22
   H2O + Manninotriose → Melibiose + Galactose  (cytosol)

6. ATP:D-galactose 1-phosphotransferase (rxn00808), EC 2.7.1.6
   ATP + Galactose ⇌ ADP + D-Galactose 1-phosphate  (cytosol)

7. alpha-D-Glucoside glucohydrolase (rxn00817), EC 3.2.1.20
   H2O + Melibiose ⇌ D-Glucose + Galactose  (cytosol)

8. a-galactosidase (stachyose) (rxn02596), EC 3.2.1.22
   H2O + Stachyose → Melitose + Galactose  (cytosol)

9. Raffinose fructohydrolase (rxn01737), EC 3.2.1.26
   H2O + Melitose → Melibiose + D-Fructose  (cytosol)

10. Raffinose galactohydrolase (rxn00818), EC 3.2.1.22
   H2O + Melitose → Galactose + Sucrose  (cytosol)